Gut microbiome atlas model msp_0063: Phenylalanine, tyrosine and tryptophan biosynthesis
Organism: Bacteroides clarus (metagenomic species pangenome msp_0063)
19 reactions.
The model file names no subsystems; reactions are grouped by the subsystem or pathway that their identifiers have in BiGG, VMH, KEGG or MetaCyc, so a group may be only a fragment of its pathway.

1. L-Serine hydro-lyase (adding indoleglycerol-phosphate), EC 4.2.1.20
   L-Serine + indol → H2O + L-Tryptophan  (cytosol)

2. L-Arogenate hydro-lyase (decarboxylating), EC 4.2.1.51, 4.2.1.91
   H+ + Pretyrosine → H2O + CO2 + L-Phenylalanine  (cytosol)

3. Phosphoenolpyruvate:D-erythrose-4-phosphate, EC 2.5.1.54, 4.1.2.15
   H2O + Phosphoenolpyruvate + D-Erythrose4-phosphate → Phosphate + H+ + DAHP  (cytosol)

4. 2-Dehydro-3-deoxy-D-arabino-heptonate 7-phosphate phosphate-lyase, EC 4.2.3.4, 4.6.1.3
   DAHP → Phosphate + H+ + 5-Dehydroquinate  (cytosol)

5. 3-Dehydroquinate hydro-lyase, EC 4.2.1.10
   5-Dehydroquinate → H2O + 3-Dehydroshikimate  (cytosol)

6. 3-Dehydroshikimate hydro-lyase, EC 4.2.1.-
   3-Dehydroshikimate → H2O + Protocatechuate  (cytosol)

7. Shikimate:NADP+ 5-oxidoreductase, EC 1.1.1.25, 1.1.1.282
   NADP + Shikimate ⇌ NADPH + H+ + 3-Dehydroshikimate  (cytosol)

8. (1S,2R)-1-C-(indol-3-yl)glycerol 3-phosphate, EC 4.1.2.8, 4.2.1.20
   Glyceraldehyde3-phosphate + indol → Indoleglycerol phosphate  (cytosol)

9. ATP:shikimate 3-phosphotransferase, EC 2.7.1.71
   ATP + Shikimate → ADP + 3-phosphoshikimate  (cytosol)

10. Phosphoenolpyruvate:3-phosphoshikimate, EC 2.5.1.19
   Phosphoenolpyruvate + 3-phosphoshikimate ⇌ Phosphate + H+ + 5-O--1-Carboxyvinyl-3-phosphoshikimate  (cytosol)

11. 5-O-(1-Carboxyvinyl)-3-phosphoshikimate phosphate-lyase, EC 4.2.3.5
   5-O--1-Carboxyvinyl-3-phosphoshikimate → Phosphate + H+ + Chorismate  (cytosol)

12. Chorismate pyruvate-lyase (amino-accepting), EC 4.1.3.27
   NH3 + Chorismate → H2O + Pyruvate + H+ + Anthranilate  (cytosol)

13. N-(5-Phospho-D-ribosyl)anthranilate:pyrophosphate, EC 2.4.2.18
   Anthranilate + PRPP → PPi + N-5-phosphoribosyl-anthranilate  (cytosol)

14. N-(5-Phospho-beta-D-ribosyl)anthranilate ketol-isomerase, EC 5.3.1.24
   N-5-phosphoribosyl-anthranilate ⇌ 1-(2-carboxyphenylamino)-1-deoxyribulose 5-phosphate  (cytosol)

15. 1-(2-Carboxyphenylamino)-1-deoxy-D-ribulose-5-phosphate, EC 4.1.1.48
   H+ + 1-(2-carboxyphenylamino)-1-deoxyribulose 5-phosphate → H2O + CO2 + Indoleglycerol phosphate  (cytosol)

16. Chorismate pyruvate-lyase (amino-accepting), EC 4.1.3.27
   L-Glutamine + Chorismate → Pyruvate + L-Glutamate + H+ + Anthranilate  (cytosol)

17. Chorismate pyruvatemutase, EC 5.4.99.5
   Chorismate → Prephenate  (cytosol)

18. Prephenate hydro-lyase (decarboxylating), EC 4.2.1.51, 4.2.1.91
   H+ + Prephenate → H2O + CO2 + Phenylpyruvate  (cytosol)

19. Prephenate:NAD+ oxidoreductase(decarboxylating), EC 1.3.1.12, 1.3.1.43, 1.3.1.52
   NAD + Prephenate → NADH + CO2 + p-hydroxyphenylpyruvate  (cytosol)